One subsystem of 1193534.0 (lanl/friendlyNets), a genome-scale metabolic model of uncultured Flavonifractor sp.: 12 reactions and 2 genes.
The model file names no subsystems; reactions are grouped by the subsystem or pathway that their identifiers have in BiGG, VMH, KEGG or MetaCyc, so a group may be only a fragment of its pathway.

1. Hexanoyl-CoA:acetyl-CoA C-acyltransferase, EC 2.3.1.16
   Hexanoyl-CoA + Acetyl-CoA <-> 3-Oxooctanoyl-CoA + CoA  (cytosol)
   Genes: SCJ43725.1

2. (S)-Hydroxydecanoyl-CoA hydro-lyase, EC 4.2.1.17, 4.2.1.74
   (S)-Hydroxydecanoyl-CoA <-> (2E)-Decenoyl-CoA + H2O  (cytosol)
   Genes: SCI65463.1

3. (S)-3-Hydroxydodecanoyl-CoA hydro-lyase, EC 4.2.1.17, 4.2.1.74
   (S)-3-Hydroxydodecanoyl-CoA <-> (2E)-Dodecenoyl-CoA + H2O  (cytosol)
   Genes: SCI65463.1

4. (S)-3-Hydroxyhexadecanoyl-CoA hydro-lyase, EC 4.2.1.17, 4.2.1.74
   (S)-3-Hydroxyhexadecanoyl-CoA <-> (2E)-Hexadecenoyl-CoA + H2O  (cytosol)
   Genes: SCI65463.1

5. Octanoyl-CoA:acetyl-CoA C-acyltransferase, EC 2.3.1.16
   Octanoyl-CoA + Acetyl-CoA <-> 3-Oxodecanoyl-CoA + CoA  (cytosol)
   Genes: SCJ43725.1 or SCJ43725.1

6. myristoyl-CoA:acetylCoA C-myristoyltransferase, EC 2.3.1.155, 2.3.1.16
   Myristoyl-CoA + Acetyl-CoA <-> 3-Oxopalmitoyl-CoA + CoA  (cytosol)
   Genes: SCJ43725.1

7. (S)-Hydroxyoctanoyl-CoA hydro-lyase, EC 4.2.1.17, 4.2.1.74
   (S)-Hydroxyoctanoyl-CoA <-> (2E)-Octenoyl-CoA + H2O  (cytosol)
   Genes: SCI65463.1

8. Decanoyl-CoA:acetyl-CoA C-acyltransferase, EC 2.3.1.16
   Decanoyl-CoA + Acetyl-CoA <-> 3-Oxododecanoyl-CoA + CoA  (cytosol)
   Genes: SCJ43725.1 or SCJ43725.1

9. butanoyl-CoA:acetyl-CoA C-butanoyltransferase, EC 2.3.1.16, 2.3.1.9
   Butyryl-CoA + Acetyl-CoA <-> 3-Oxohexanoyl-CoA + CoA  (cytosol)
   Genes: SCJ43725.1 or SCJ43725.1

10. (S)-3-Hydroxytetradecanoyl-CoA hydro-lyase, EC 4.2.1.17, 4.2.1.74
   (S)-3-Hydroxytetradecanoyl-CoA <-> (2E)-Tetradecenoyl-CoA + H2O  (cytosol)
   Genes: SCI65463.1

11. (S)-Hydroxyhexanoyl-CoA hydro-lyase, EC 4.2.1.-, 4.2.1.17, 4.2.1.74
   (S)-Hydroxyhexanoyl-CoA <-> (2E)-Hexenoyl-CoA + H2O  (cytosol)
   Genes: SCI65463.1

12. Lauroyl-CoA:acetyl-CoA C-acyltransferase, EC 2.3.1.16
   Lauroyl-CoA + Acetyl-CoA <-> 3-Oxotetradecanoyl-CoA + CoA  (cytosol)
   Genes: SCJ43725.1 or SCJ43725.1

Subsystem: Fatty acid elongation